# Degradation of aromatic compounds - Bradyrhizobium genosp. P
KEGG pathway bgep01220
Organism: Bradyrhizobium genosp. P (Prokaryotes > Bacteria > Alphaproteobacteria > Bradyrhizobium)
Projected from a reference pathway through KEGG orthologs, so not all of it need apply to this organism.
Class: Pathway map

[Trans-cinnamate degradation, trans-cinnamate => acetyl-CoA (module M00545, partly present)]
(1) trans-Cinnamate => cis-3-(3-Carboxyethenyl)-3,5-cyclohexadiene-1,2-diol. trans-Cinnamate + Oxygen + NADH + H+ <=> cis-3-(3-Carboxyethenyl)-3,5-cyclohexadiene-1,2-diol + NAD+ (R06783, EC 1.14.12.19). Catalysed by 3-phenylpropionate/trans-cinnamate dioxygenase ferredoxin reductase component: ACP2YO_32245.
(2) cis-3-(3-Carboxyethenyl)-3,5-cyclohexadiene-1,2-diol => trans-2,3-Dihydroxycinnamate. Reaction R06785. No gene is listed for this step.
(3) From the substrate of step 1: trans-Cinnamate => trans-3-Hydroxycinnamate. Reaction R06781. No gene is listed for this step.
(4) trans-3-Hydroxycinnamate => trans-2,3-Dihydroxycinnamate. trans-3-Hydroxycinnamate + Oxygen + NADH + H+ <=> trans-2,3-Dihydroxycinnamate + H2O + NAD+ (R06787, EC 1.14.13.127). Catalysed by 3-(3-hydroxy-phenyl)propionate hydroxylase: ACP2YO_02855, ACP2YO_14545.
(5) trans-2,3-Dihydroxycinnamate => 2-Hydroxy-6-ketononatrienedioate. trans-2,3-Dihydroxycinnamate + Oxygen <=> 2-Hydroxy-6-ketononatrienedioate (R06788, EC 1.13.11.16). Catalysed by 2,3-dihydroxyphenylpropionate 1,2-dioxygenase: ACP2YO_41975.
(6) 2-Hydroxy-6-ketononatrienedioate => 2-Hydroxy-2,4-pentadienoate. 2-Hydroxy-6-ketononatrienedioate + H2O <=> 2-Hydroxy-2,4-pentadienoate + Fumarate (R06789, EC 3.7.1.14). Catalysed by 2-hydroxy-6-oxonona-2,4-dienedioate hydrolase: ACP2YO_41965.
(7) 2-Hydroxy-2,4-pentadienoate => 4-Hydroxy-2-oxopentanoate. 2-Hydroxy-2,4-pentadienoate + H2O <=> 4-Hydroxy-2-oxopentanoate (R02601, EC 4.2.1.80). Catalysed by 2-keto-4-pentenoate hydratase: ACP2YO_08535, ACP2YO_41960.
(8) 4-Hydroxy-2-oxopentanoate => Acetaldehyde. Reaction R00750. No gene is listed for this step.
(9) Acetaldehyde => Acetyl-CoA. Reaction R00228. No gene is listed for this step.

[Further reactions]
  Catechol => 2-Hydroxymuconate semialdehyde. Catechol + Oxygen <=> 2-Hydroxymuconate semialdehyde (R00816, EC 1.13.11.2). Catalysed by catechol 2,3-dioxygenase: ACP2YO_03400.
  2-Hydroxymuconate <=> gamma-Oxalocrotonate (R03966, EC 5.3.2.6). Catalysed by 4-oxalocrotonate tautomerase: ACP2YO_21345, ACP2YO_30395, ACP2YO_40335.
  4-Methylcatechol => 2-Hydroxy-5-methyl-cis,cis-muconic semialdehyde. 4-Methylcatechol + Oxygen <=> 2-Hydroxy-5-methyl-cis,cis-muconic semialdehyde (R05295, EC 1.13.11.2). Catalysed by catechol 2,3-dioxygenase: ACP2YO_03400.
  2-Hydroxy-5-methyl-cis,cis-muconate <=> 2-Oxo-5-methyl-cis-muconate (R05389, EC 5.3.2.6). Catalysed by 4-oxalocrotonate tautomerase: ACP2YO_21345, ACP2YO_30395, ACP2YO_40335.
  Benzylsuccinate => Benzylsuccinyl-CoA. Benzylsuccinate + Succinyl-CoA <=> Benzylsuccinyl-CoA + Succinate (R05588, EC 2.8.3.15). Catalysed by benzylsuccinate CoA-transferase BbsE subunit: ACP2YO_07895.
  E-Phenylitaconyl-CoA => (2S)-[(R)-Hydroxy(phenyl)methyl]succinyl-CoA. E-Phenylitaconyl-CoA + H2O <=> (2S)-[(R)-Hydroxy(phenyl)methyl]succinyl-CoA (R05599, EC 4.2.1.180). Catalysed by (E)-benzylidenesuccinyl-CoA hydratase: ACP2YO_07910.
  2-Hydroxy-5-carboxymethylmuconate semialdehyde => 5-Carboxymethyl-2-hydroxymuconate. 2-Hydroxy-5-carboxymethylmuconate semialdehyde + NAD+ + H2O <=> 5-Carboxymethyl-2-hydroxymuconate + NADH + H+ (R04418, EC 1.2.1.60). Catalysed by 5-carboxymethyl-2-hydroxymuconic-semialdehyde dehydrogenase: hpaE (ACP2YO_31645).
  5-Carboxymethyl-2-hydroxymuconate <=> 5-Carboxy-2-oxohept-3-enedioate (R04379, EC 5.3.3.10). Catalysed by 5-carboxymethyl-2-hydroxymuconate isomerase: ACP2YO_31640.
  p-Cumate => cis-2,3-Dihydroxy-2,3-dihydro-p-cumate. p-Cumate + Oxygen + NADH + H+ <=> cis-2,3-Dihydroxy-2,3-dihydro-p-cumate + NAD+ (R05247, EC 1.14.12.25). Catalysed by p-cumate 2,3-dioxygenase subunit alpha: ACP2YO_21520; p-cumate 2,3-dioxygenase subunit beta: ACP2YO_21525.
  cis-2,3-Dihydroxy-2,3-dihydro-p-cumate => 2,3-Dihydroxy-p-cumate. cis-2,3-Dihydroxy-2,3-dihydro-p-cumate + NAD+ <=> 2,3-Dihydroxy-p-cumate + NADH + H+ (R05240, EC 1.3.1.58). Catalysed by 2,3-dihydroxy-2,3-dihydro-p-cumate dehydrogenase: ACP2YO_21530.
  2,3-Dihydroxy-p-cumate => 2-Hydroxy-3-carboxy-6-oxo-7-methylocta-2,4-dienoate. 2,3-Dihydroxy-p-cumate + Oxygen <=> 2-Hydroxy-3-carboxy-6-oxo-7-methylocta-2,4-dienoate (R05248, EC 1.13.11.-). Catalysed by 2,3-dihydroxy-p-cumate/2,3-dihydroxybenzoate 3,4-dioxygenase: ACP2YO_21540, ACP2YO_21545.
  2-Oxo-2,3-dihydrofuran-5-acetate => 3-Oxoadipate. 2-Oxo-2,3-dihydrofuran-5-acetate + H2O <=> 3-Oxoadipate (R02991, EC 3.1.1.24). Catalysed by 3-oxoadipate enol-lactonase: pcaD (ACP2YO_17575).
  Terephthalate => (3S,4R)-3,4-Dihydroxycyclohexa-1,5-diene-1,4-dicarboxylate. Terephthalate + Oxygen + NADH + H+ <=> (3S,4R)-3,4-Dihydroxycyclohexa-1,5-diene-1,4-dicarboxylate + NAD+ (R05148, EC 1.14.12.15). Catalysed by terephthalate 1,2-dioxygenase oxygenase component alpha subunit: ACP2YO_09495.
  2-Hydroxycyclohexane-1-carbonyl-CoA => 2-Oxocyclohexane-1-carbonyl-CoA. 2-Hydroxycyclohexane-1-carbonyl-CoA + NAD+ <=> 2-Oxocyclohexane-1-carbonyl-CoA + NADH + H+ (R05582, EC 1.1.1.-). Catalysed by 2-hydroxycyclohexanecarboxyl-CoA dehydrogenase: ACP2YO_35415.
  Phthalate => cis-4,5-Dihydroxycyclohexa-1(6),2-diene-1,2-dicarboxylate. Phthalate + Oxygen + NADH + H+ <=> cis-4,5-Dihydroxycyclohexa-1(6),2-diene-1,2-dicarboxylate + NAD+ (R03630, EC 1.14.12.7). Catalysed by phthalate 4,5-dioxygenase: ACP2YO_47295.
  Succinate + 2-Hydroxy-2,4-pentadienoate => 2-Hydroxy-6-oxonona-2,4-diene-1,9-dioate. 2-Hydroxy-2,4-pentadienoate + Succinate <=> 2-Hydroxy-6-oxonona-2,4-diene-1,9-dioate + H2O (R02603, EC 3.7.1.14). Catalysed by 2-hydroxy-6-oxonona-2,4-dienedioate hydrolase: ACP2YO_41965.
  3,4-Dihydroxybenzoate => 3-Carboxy-cis,cis-muconate. 3,4-Dihydroxybenzoate + Oxygen <=> 3-Carboxy-cis,cis-muconate (R01631, EC 1.13.11.3). Catalysed by protocatechuate 3,4-dioxygenase, alpha subunit: pcaG (ACP2YO_47360); protocatechuate 3,4-dioxygenase, beta subunit: pcaH (ACP2YO_47365).
  3-Carboxy-cis,cis-muconate => 2-Carboxy-2,5-dihydro-5-oxofuran-2-acetate. 2-Carboxy-2,5-dihydro-5-oxofuran-2-acetate <=> 3-Carboxy-cis,cis-muconate (R03307, EC 5.5.1.2). Catalysed by 3-carboxy-cis,cis-muconate cycloisomerase: ACP2YO_17580, pcaB (ACP2YO_46190).
  2-Carboxy-2,5-dihydro-5-oxofuran-2-acetate => 2-Oxo-2,3-dihydrofuran-5-acetate. 2-Carboxy-2,5-dihydro-5-oxofuran-2-acetate <=> 2-Oxo-2,3-dihydrofuran-5-acetate + CO2 (R03470, EC 4.1.1.44). Catalysed by 4-carboxymuconolactone decarboxylase: ACP2YO_03405, ACP2YO_05695, ACP2YO_17570, ACP2YO_46200.
  4-Hydroxybenzoate => 3,4-Dihydroxybenzoate. 4-Hydroxybenzoate + Oxygen + NADPH + H+ <=> 3,4-Dihydroxybenzoate + NADP+ + H2O (R01298, EC 1.14.13.2). Catalysed by p-hydroxybenzoate 3-monooxygenase: pobA (ACP2YO_45730).
  4-Hydroxybenzoate => 4-Hydroxybenzoyl-CoA. ATP + 4-Hydroxybenzoate + CoA <=> AMP + Diphosphate + 4-Hydroxybenzoyl-CoA (R01300, EC 6.2.1.27). Catalysed by 4-hydroxybenzoate-CoA ligase: ACP2YO_04620.
  2,3-Dihydroxytoluene => 2-Hydroxy-6-keto-2,4-heptadienoate. 2,3-Dihydroxytoluene + Oxygen <=> 2-Hydroxy-6-keto-2,4-heptadienoate (R04089, EC 1.13.11.2). Catalysed by catechol 2,3-dioxygenase: ACP2YO_03400.
  Phenol => 4-Hydroxybenzoate. 4-Hydroxybenzoate <=> Phenol + CO2 (R01238, EC 4.1.1.61). Catalysed by flavin prenyltransferase: ACP2YO_33340.
  epsilon-Caprolactone => 6-Hydroxyhexanoic acid. epsilon-Caprolactone + H2O <=> 6-Hydroxyhexanoic acid (R03751, EC 3.1.1.17, 3.1.1.83). Catalysed by gluconolactonase: ACP2YO_10090, ACP2YO_10690, ACP2YO_32295, ACP2YO_32450, ACP2YO_38620; epsilon-lactone hydrolase: ACP2YO_09515.
  3-Hydroxy-5,9,17-trioxo-4,5:9,10-disecoandrosta-1(10),2-dien-4-oate => 3-[(3aS,4S,7aS)-7a-Methyl-1,5-dioxo-octahydro-1H-inden-4-yl]propanoate. 3-Hydroxy-5,9,17-trioxo-4,5:9,10-disecoandrosta-1(10),2-dien-4-oate + H2O <=> 3-[(3aS,4S,7aS)-7a-Methyl-1,5-dioxo-octahydro-1H-inden-4-yl]propanoate + (2Z,4Z)-2-Hydroxyhexa-2,4-dienoate (R09883, EC 3.7.1.17). Catalysed by 4,5:9,10-diseco-3-hydroxy-5,9,17-trioxoandrosta-1(10),2-diene-4-oate hydrolase: ACP2YO_42435.
  3-Vinylcatechol => 2-Hydroxy-6-oxoocta-2,4,7-trienoate. 3-Vinylcatechol + Oxygen <=> 2-Hydroxy-6-oxoocta-2,4,7-trienoate (R05404, EC 1.13.11.2). Catalysed by catechol 2,3-dioxygenase: ACP2YO_03400.
  2,4-Dichlorophenoxyacetate => 2,4-Dichlorophenol. 2,4-Dichlorophenoxyacetate + 2-Oxoglutarate + Oxygen <=> 2,4-Dichlorophenol + Glyoxylate + Succinate + CO2 (R05419, EC 1.14.11.-). Catalysed by 2,4-dichlorophenoxyacetate dioxygenase: ACP2YO_03230, ACP2YO_05395.
  2,4-Dichlorophenol => 3,5-Dichlorocatechol. 2,4-Dichlorophenol + Oxygen + NADPH + H+ <=> 3,5-Dichlorocatechol + NADP+ + H2O (R03997, EC 1.14.13.20). Catalysed by 2,4-dichlorophenol 6-monooxygenase: ACP2YO_41970.
  2-Chloromaleylacetate => 2-Maleylacetate. 2-Chloromaleylacetate + NADH <=> 2-Maleylacetate + NAD+ + Cl- (R05355, EC 1.3.1.32). Catalysed by maleylacetate reductase: ACP2YO_03240, ACP2YO_08150, ACP2YO_09640, ACP2YO_29835, ACP2YO_39450.
  4-Chlorophenoxyacetate => 4-Chlorophenol. 4-Chlorophenoxyacetate + 2-Oxoglutarate + Oxygen <=> 4-Chlorophenol + Glyoxylate + Succinate + CO2 (R05493, EC 1.14.11.-). Catalysed by 2,4-dichlorophenoxyacetate dioxygenase: ACP2YO_03230, ACP2YO_05395.
  4-Chlorophenol => 4-Chlorocatechol. 4-Chlorophenol + Oxygen + NADPH + H+ <=> 4-Chlorocatechol + NADP+ + H2O (R05441, EC 1.14.13.20). Catalysed by 2,4-dichlorophenol 6-monooxygenase: ACP2YO_41970.
  (4R,7R)-4-Isopropenyl-7-methyl-2-oxo-oxepanone => (3R)-6-Hydroxy-3-isopropenyl-heptanoate. (4R,7R)-4-Isopropenyl-7-methyl-2-oxo-oxepanone + H2O <=> (3R)-6-Hydroxy-3-isopropenyl-heptanoate (R06390, EC 3.1.1.83). Catalysed by epsilon-lactone hydrolase: ACP2YO_09515.
  3-(3-Hydroxyphenyl)propanoic acid => 3-(2,3-Dihydroxyphenyl)propanoate. 3-(3-Hydroxyphenyl)propanoic acid + Oxygen + NADH + H+ <=> 3-(2,3-Dihydroxyphenyl)propanoate + H2O + NAD+ (R06786, EC 1.14.13.127). Catalysed by 3-(3-hydroxy-phenyl)propionate hydroxylase: ACP2YO_02855, ACP2YO_14545.
  3-(2,3-Dihydroxyphenyl)propanoate => 2-Hydroxy-6-oxonona-2,4-diene-1,9-dioate. 3-(2,3-Dihydroxyphenyl)propanoate + Oxygen <=> 2-Hydroxy-6-oxonona-2,4-diene-1,9-dioate (R04376, EC 1.13.11.16). Catalysed by 2,3-dihydroxyphenylpropionate 1,2-dioxygenase: ACP2YO_41975.
  Phenylpropanoate => cis-3-(Carboxy-ethyl)-3,5-cyclo-hexadiene-1,2-diol. Phenylpropanoate + Oxygen + NADH + H+ <=> cis-3-(Carboxy-ethyl)-3,5-cyclo-hexadiene-1,2-diol + NAD+ (R06782, EC 1.14.12.19). Catalysed by 3-phenylpropionate/trans-cinnamate dioxygenase ferredoxin reductase component: ACP2YO_32245.
  1-Hydroxymethylnaphthalene => 1-Naphthaldehyde. 1-Hydroxymethylnaphthalene + NAD+ <=> 1-Naphthaldehyde + NADH + H+ (R06917, EC 1.1.1.1). Catalysed by S-(hydroxymethyl)glutathione dehydrogenase / alcohol dehydrogenase: ACP2YO_18845, ACP2YO_29290, ACP2YO_45955; alcohol dehydrogenase, propanol-preferring: ACP2YO_26925, ACP2YO_32530.
  (2-Naphthyl)methanol => 2-Naphthaldehyde. (2-Naphthyl)methanol + NAD+ <=> 2-Naphthaldehyde + NADH + H+ (R06927, EC 1.1.1.1). Catalysed by S-(hydroxymethyl)glutathione dehydrogenase / alcohol dehydrogenase: ACP2YO_18845, ACP2YO_29290, ACP2YO_45955; alcohol dehydrogenase, propanol-preferring: ACP2YO_26925, ACP2YO_32530.
  2-Bromomaleylacetate => 2-Maleylacetate. 2-Bromomaleylacetate + NADH + H+ <=> 2-Maleylacetate + NAD+ + Bromide (R07781, EC 1.3.1.32). Catalysed by maleylacetate reductase: ACP2YO_03240, ACP2YO_08150, ACP2YO_09640, ACP2YO_29835, ACP2YO_39450.
